C_beijerinckii_13821 (DriesClose/Validation-PaRMMoSaHN): betalamic acid biosynthesis
Organism: an organism or community that the file does not name
3 reactions and 1 gene.

- O2 + L-Dopa => H+ + 4-(L-Alanin-3-yl)-2-hydroxy-cis,cis-muconate 6-semialdehyde in the cytosol. 3,4-Dihydroxy-L-phenylalanine:oxygen 4,5-oxidoreductase (recyclizing) (EC 1.13.11.29), encoded by EGBHEG_20900.
- NADP + 4-(L-Alanin-3-yl)-2-hydroxy-cis,cis-muconate 6-semialdehyde => H+ + NADPH + Stizolobate in the cytosol. 3,4-Dihydroxy-L-phenylalanine:oxygen 4,5-oxidoreductase (recyclizing) (EC 1.13.11.29), encoded by EGBHEG_20900.
- H+ + NADH + Stizolobate => NAD + 4-(L-Alanin-3-yl)-2-hydroxy-cis,cis-muconate 6-semialdehyde in the cytosol. 3,4-Dihydroxy-L-phenylalanine:oxygen 4,5-oxidoreductase (recyclizing) (EC 1.13.11.29), encoded by EGBHEG_20900.